Exchange and demand reactions in Borrelia miyamotoi LB-2001
Subsystem of KBase model GCF_000445425.4, a genome-scale metabolic model of Borrelia miyamotoi LB-2001. It holds 67 reactions.

Boundary reactions, extracellular space, leaves the system: CO2; Gly-Gln; Butyro-betaine; L-Arginine; Gly-Tyr; Gly-Phe; ARSENOBETAINE; Galactose; Ornithine; ala-L-asp-L; Glycerol-3-phosphate; Thyminose; Gly-Cys; BET; ala-L-glu-L; Gly-Leu; Salicin; Sorbitol; Dulcose; D-Mannose; gly-glu-L; D-Mannitol; Sucrose; met-L-ala-L; L-Lactate; Maltose; HYXN; Ala-His; Ursin; Gly-Met; Cys-Gly; Spermidine; ala-L-Thr-L; crotonobetaine; D-Ribose; Ala-Gln; gly-pro-L; L-alanylglycine; Ala-Leu; chromate; Glycerol; gly-asn-L; GLUM; gly-asp-L; Putrescine; TRHL; N-Acetyl-D-glucosamine; PAN; D-Fructose.

Boundary reactions, extracellular space, both ways: Co2+; Mg; Mn2+; Zn2+; Cl-; fe3; D-Glucose; NH3; Na+; Phosphate; Ca2+; K+; O2; H+; H2O; Sulfate; Cu2+.

Boundary reactions, cytosol, leaves the system: Biomass.